Lipopolysaccharide Biosynthesis / Recycling in an organism or community that the file does not name
Subsystem of ModelinRefCondition_suc6p (SystemsBioinformatics/cbmpy), a genome-scale metabolic model of an organism or community that the file does not name. It holds 5 reactions.
The model file names no subsystems; reactions are grouped by the subsystem or pathway that their identifiers have in BiGG, VMH, KEGG or MetaCyc, so a group may be only a fragment of its pathway.

1. UDP-N-acetylglucosamine acyltransferase (UAGAAT), EC 2.3.1.129
   (R)-3-Hydroxytetradecanoyl-[acyl-carrier protein] + UDP-N-acetyl-D-glucosamine <=> acyl carrier protein + UDP-3-O-(3-hydroxytetradecanoyl)-N-acetylglucosamine  (cytosol)

2. UDP-3-O-acetylglucosamine deacetylase (UHGADA), EC 3.5.1.108
   H2O + UDP-3-O-(3-hydroxytetradecanoyl)-N-acetylglucosamine => Acetate + UDP-3-O-(3-hydroxytetradecanoyl)-D-glucosamine  (cytosol)

3. UDP-3-O-(3-hydroxymyristoyl)glucosamine acyltransferase (U23GAAT), EC 2.3.1.191
   (R)-3-Hydroxytetradecanoyl-[acyl-carrier protein] + UDP-3-O-(3-hydroxytetradecanoyl)-D-glucosamine => H+ + acyl carrier protein + UDP-2,3-bis(3-hydroxytetradecanoyl)glucosamine  (cytosol)

4. UDP-sugar hydrolase (USHD), EC 3.6.1.54
   H2O + UDP-2,3-bis(3-hydroxytetradecanoyl)glucosamine => 2 H+ + 2,3-Bis(3-hydroxytetradecanoyl)-beta-D-glucosaminyl 1-phosphate + UMP  (cytosol)

5. Lipid A disaccaride synthase (LPADSS), EC 2.4.1.182
   2,3-Bis(3-hydroxytetradecanoyl)-beta-D-glucosaminyl 1-phosphate + UDP-2,3-bis(3-hydroxytetradecanoyl)glucosamine => H+ + UDP + Lipid A Disaccharide  (cytosol)